ethanolamine utilization in Thomasclavelia ramosa DSM 1402
Subsystem of Generated by homology with MetaCyc database (JunGeng/Microbiota-D3), a genome-scale metabolic model of Thomasclavelia ramosa DSM 1402. It holds 4 reactions and 4 genes.

- ethanol + NAD+ <-> acetaldehyde + NADH + H+ in the system. alcohol dehydrogenase;ethanol dehydrogenase;NAD-dependent alcohol dehydrogenase;ethanol:NAD+ oxidoreductase (EC 1.1.1.1), encoded by adhE.
- acetaldehyde + coenzyme A + NAD+ <-> acetyl-CoA + NADH + H+ in the system. acetaldehyde dehydrogenase (acylating);acetaldehyde dehydrogenase (acetylating);acylating aldehyde dehydrogenase (EC 1.2.1.10), encoded by adhE.
- acetyl-CoA + phosphate <-> acetyl phosphate + coenzyme A in the system. phosphate acetyltransferase;phosphotransacetylase (EC 2.3.1.8), encoded by I6I62_RS15650.
- acetate + ATP <-> acetyl phosphate + ADP in the system. acetate kinase (EC 2.7.2.1), encoded by I6I62_RS07205 or I6I62_RS05905.